Alternate Carbon Metabolism in Bacillus subtilis subsp. subtilis str. 168
Subsystem of SwH1_transposed_filled_constrained (YahyaFarooqi/AntiGEM), a genome-scale metabolic model of Bacillus subtilis subsp. subtilis str. 168. It holds 5 reactions and 4 genes.
The model file names no subsystems; reactions are grouped by the subsystem or pathway that their identifiers have in BiGG, VMH, KEGG or MetaCyc, so a group may be only a fragment of its pathway.

1. Glycerol kinase, EC 2.7.1.30
   ATP + Glycerol => ADP + Glycerol 3-phosphate + H+  (cytosol)
   Genes: glpK [BSU09290]
   Rhea 21644, 21645; KEGG R00847; MetaNetX MNXR100348

2. Deoxyribose-phosphate aldolase, EC 4.1.2.4
   Acetaldehyde + Glyceraldehyde 3-phosphate => 2-Deoxy-D-ribose 5-phosphate  (cytosol)
   Genes: deoC [BSU39420]
   Rhea 12823, 12822; KEGG R01066; MetaNetX MNXR97787

3. Phosphopentomutase 2 (deoxyribose), EC 5.4.2.7
   2-Deoxy-D-ribose 5-phosphate => 2-Deoxy-D-ribose 1-phosphate  (cytosol)
   Genes: deoB [BSU23500]
   Rhea 25208, 27660; KEGG R02749; MetaNetX MNXR103116

4. Phosphopentomutase, EC 5.4.2.7, 5.4.2.2
   Alpha-D-Ribose 5-phosphate => Alpha-D-Ribose 1-phosphate  (cytosol)
   Genes: deoB [BSU23500]
   MetaNetX MNXR103115

5. Phosphoglucomutase, EC 5.4.2.2, 5.4.2.8, 5.4.2.5
   D-Glucose 6-phosphate => D-Glucose 1-phosphate  (cytosol)
   Genes: glmM [BSU01770]
   KEGG R08639; MetaNetX MNXR102548